AGORA2 Helicobacter pylori Hp P 13b: Vitamin B2 metabolism
Organism: Helicobacter pylori Hp P 13b
11 reactions and 10 genes.
Reactions are grouped by the subsystem they have in other AGORA2 strains.

1. 3,4-Dihydroxy-2-butanone-4-phosphate synthase, EC 4.1.99.12
   D-ribulose 5-phosphate(2-) -> 3,4-dihydroxy-2-butanone 4-phosphate + Formate + proton  (cytoplasm)
   Genes: 992107.3.1048_6.peg

2. riboflavin synthase, EC 2.5.1.9
   4-(1-D-Ribitylamino)-5-aminouracil + 3,4-dihydroxy-2-butanone 4-phosphate -> 6,7-Dimethyl-8-(1-D-ribityl)lumazine + 2 Water + hydrogenphosphate  (cytoplasm)
   Genes: 992107.3.78_8.peg

3. riboflavin synthase, EC 2.5.1.9
   2 6,7-Dimethyl-8-(1-D-ribityl)lumazine -> 4-(1-D-Ribitylamino)-5-aminouracil + Riboflavin  (cytoplasm)
   Genes: 992107.3.62_10.peg

4. Riboflavin Kinase, EC 2.7.1.26
   ATP + Riboflavin -> ADP + FMN + proton  (cytoplasm)
   Genes: 992107.3.455_17_19.peg

5. FMN Adenylyltransferase, EC 2.7.7.2
   ATP + FMN + proton -> Flavin adenine dinucleotide oxidized + Diphosphate  (cytoplasm)
   Genes: 992107.3.455_17_19.peg

6. diaminohydroxyphosphoribosylaminopryrimidine deaminase (25drapp), EC 3.5.4.26
   2,5-Diamino-6-(ribosylamino)-4-(3H)-pyrimidinone 5-phosphate + Water + proton -> 5-Amino-6-(5-phosphoribosylamino)uracil + Ammonium  (cytoplasm)
   Genes: 992107.3.1575_2_5.peg

7. 5-amino-6-(5-phosphoribosylamino)uracil reductase, EC 1.1.1.193
   5-Amino-6-(5-phosphoribosylamino)uracil + proton + Nicotinamide adenine dinucleotide phosphate - reduced -> 5-Amino-6-(5-phosphoribitylamino)uracil + Nicotinamide adenine dinucleotide phosphate  (cytoplasm)
   Genes: 992107.3.1575_2_5.peg

8. Ferroxidase, EC 1.16.3.1
   4 Fe2+ + 4 proton + O2 -> 4 Fe3+ + 2 Water  (cytoplasm)
   Genes: AYS36_RS01645

9. GTP cyclohydrolase II, EC 3.5.4.25
   GTP + 3 Water -> 2,5-Diamino-6-hydroxy-4-(5-phosphoribosylamino)-pyrimidine + Formate + 2 proton + Diphosphate  (cytoplasm)
   Genes: 992107.3."1045.peg or 992107.3.1048_6".peg

10. diaminohydroxyphosphoribosylaminopyrimidine deaminase, EC 3.5.4.26
   2,5-Diamino-6-hydroxy-4-(5-phosphoribosylamino)-pyrimidine + Water + proton -> 5-Amino-6-(5-phosphoribosylamino)uracil + Ammonium  (cytoplasm)
   Genes: AYS36_RS07610 and AYS36_RS07610

11. GTP diphosphokinase, EC 2.7.6.5
   ATP + GTP -> AMP + Guanosine 3-diphosphate 5-triphosphate + proton  (cytoplasm)
   Genes: AYS36_RS04940

Genes: 992107.3.1575_2_5.peg, 992107.3.1048_6.peg, AYS36_RS07610, AYS36_RS01645, 992107.3.455_17_19.peg, 992107.3."1045.peg, 992107.3.1048_6".peg, AYS36_RS04940, 992107.3.78_8.peg, 992107.3.62_10.peg